856.21 (emmamglass/Bacterial_Pathogens_GENRE_Database): C5-Branched dibasic acid metabolism
Organism: Fusobacterium varium
3 reactions and 4 genes.
The model file names no subsystems; reactions are grouped by the subsystem or pathway that their identifiers have in BiGG, VMH, KEGG or MetaCyc, so a group may be only a fragment of its pathway.
Identifiers like fva:FV113G1_25160 are KEGG genes, often of other species, which seem to stand in for this genome's matching genes.

1. L-threo-3-Methylaspartate ammonia-lyase, EC 4.3.1.2
   L-threo-3-Methylaspartate => Mesaconate + NH3  (cytosol)
   Genes: fva:FV113G1_25160

2. L-threo-3-Methylaspartate carboxy-aminomethylmutase, EC 5.4.99.1
   L-threo-3-Methylaspartate <=> L-Glutamate  (cytosol)
   Genes: fva:FV113G1_25170 or ful:C4N20_01160

3. Succinyl-CoA:citramalate CoA-transferase, EC 2.8.3.7
   S-Citramalate + Succinyl-CoA <=> L-Citramalyl-CoA + Succinate  (cytosol)
   Genes: cau:Caur_0178

Genes: fva:FV113G1_25160, fva:FV113G1_25170, ful:C4N20_01160, cau:Caur_0178